Cardiolipin Biosynthesis CL(14:0/16:1(9Z)/16:1(11Z)/26:1(11Z)) (PW009161)

Organism: Saccharomyces cerevisiae S288C
Source: YMDB

Reactions of these enzymes among the pathway's metabolites
1. PA(14:0/16:1(9Z)) + Hydrogen Ion + Cytidine triphosphate => Pyrophosphate + CDP-DG(14:0/16:1(9Z)); enzyme: Phosphatidate cytidylyltransferase (CDS1), Phosphatidate cytidylyltransferase, mitochondrial (TAM41)
2. CDP-DG(14:0/16:1(9Z)) + Glycerol 3-phosphate => PGP(14:0/16:1(9Z)) + Hydrogen Ion + Cytidine monophosphate; enzyme: CDP-diacylglycerol--glycerol-3-phosphate 3-phosphatidyltransferase (PGS1)
3. PGP(14:0/16:1(9Z)) + Water => Phosphate + PG(14:0/16:1(9Z)); enzyme: Phosphatidylglycerophosphatase GEP4, mitochondrial (GEP4)
4. PG(14:0/16:1(9Z)) + CDP-DG(16:1(11Z)/26:1(11Z)) => Cytidine monophosphate + Hydrogen Ion + CL(14:0/16:1(9Z)/16:1(11Z)/26:1(11Z)); enzyme: Cardiolipin synthase (CRD1)
5. CL(14:0/16:1(9Z)/16:1(11Z)/26:1(11Z)) => 1-MLCL(0:0/16:0/16:0/16:0); enzyme: Cld1p (N1P9W4)
6. 2-MLCL(16:0/16:0/16:0/0:0) => CL(14:0/16:1(9Z)/16:1(11Z)/26:1(11Z)); enzyme: Taz1p (N1NWI7)

Proteins
Probable 1-acyl-sn-glycerol-3-phosphate acyltransferase (SLC1, YDL052C, P33333); Glycerol-3-phosphate O-acyltransferase 1 (GPT1, YBL011W, P32784); Glycerol-3-phosphate O-acyltransferase 2 (GPT2, YKR067W, P36148); Lysophospholipid acyltransferase (ALE1, YOR175C, Q08548); CDP-diacylglycerol--glycerol-3-phosphate 3-phosphatidyltransferase (PGS1, YCL004W, P25578); Phosphatidate cytidylyltransferase (CDS1, YBR029C, P38221); Cardiolipin synthase (CRD1, YDL142C, Q07560); Lipase 5 (TGL5, YOR081C, Q12043); Lipase 4 (TGL4, YKR089C, P36165); Phosphatidylglycerophosphatase GEP4, mitochondrial (GEP4, YHR100C, P38812); Taz1p (N1NWI7); Cld1p (N1P9W4); Mitochondrial distribution and morphology protein 35 (MDM35, YKL053C-A, O60200); Mitochondrial distribution and morphology protein 10 (MDM10, YAL010C, P18409); Maintenance of mitochondrial morphology protein 1 (MMM1, YLL006W, P41800); Mitochondrial distribution and morphology protein 34 (MDM34, YGL219C, P53083); Phosphatidate cytidylyltransferase, mitochondrial (TAM41, YGR046W, P53230); Protein UPS1, mitochondrial (UPS1, YLR193C, Q05776); Lysophosphatidic acid:oleoyl-CoA acyltransferase 1 (LOA1, YPR139C, Q06508); Mitochondrial distribution and morphology protein 12 (MDM12, YOL009C, Q92328)

Metabolites
Coenzyme A; Glycerol 3-phosphate; Pyrophosphate; LPA(16:0/0:0); Cytidine triphosphate; Palmityl-CoA; Dihydroxyacetone phosphate; Cytidine monophosphate; NADPH; NADP; hexadec-2-enoyl-CoA; palmitoyl-CoA; hydron; water; phosphate; PA(14:0/16:1(9Z)); PA(16:0/16:1(9Z)); CL(14:0/16:1(9Z)/16:1(11Z)/26:1(11Z)); 1-MLCL(0:0/16:0/16:0/16:0); 2-MLCL(16:0/16:0/16:0/0:0); CDP-DG(14:0/16:1(9Z)); CDP-DG(16:1(11Z)/26:1(11Z)); PGP(14:0/16:1(9Z)); PG(14:0/16:1(9Z)); Glycerone phosphate